Pentose and glucuronate interconversions in Eggerthella sp. CAG:1427 (metagenomic species pangenome msp_1217)
Subsystem of Gut microbiome atlas model msp_1217, a genome-scale metabolic model of Eggerthella sp. CAG:1427 (metagenomic species pangenome msp_1217). It holds 14 reactions.
The model file names no subsystems; reactions are grouped by the subsystem or pathway that their identifiers have in BiGG, VMH, KEGG or MetaCyc, so a group may be only a fragment of its pathway.

1. 2,5-dioxopentanoate:NADP+ 5-oxidoreductase (rxn00196), EC 1.2.1.26
   H2O + NADP + 2,5-Dioxopentanoate → NADPH + 2-Oxoglutarate + 2 H+  (cytosol)

2. UTP:alpha-D-glucose-1-phosphate uridylyltransferase (rxn00213), EC 2.7.7.9
   UTP + Glucose-1-phosphate ⇌ PPi + UDP-glucose  (cytosol)

3. UDPglucose:NAD+ oxidoreductase (rxn00211), EC 1.1.1.22
   H2O + 2 NAD + UDP-glucose → 2 NADH + 3 H+ + UDPglucuronate  (cytosol)

4. ATP:D-ribulose 5-phosphotransferase (rxn01114), EC 2.7.1.16, 2.7.1.47
   ATP + D-Ribulose → ADP + D-Ribulose5-phosphate  (cytosol)

5. 2-Dehydro-3-deoxy-D-gluconate:NAD+ 5-oxidoreductase (rxn01124), EC 1.1.1.125, 1.1.1.127
   NADH + H+ + 2,5-Diketo-3-deoxy-D-gluconate → NAD + 2-keto-3-deoxygluconate  (cytosol)

6. ATP:D-xylulose 5-phosphotransferase (rxn01199), EC 2.7.1.17
   ATP + D-Lyxulose → ADP + D-Xylulose5-phosphate  (cytosol)

7. L-Arabitol:NAD+ 1-oxidoreductase (rxn01290), EC 1.1.1.21
   NADH + H+ + L-Arabinose → NAD + L-Lyxitol  (cytosol)

8. L-Arabitol:NADP+ 1-oxidoreductase (rxn01291), EC 1.1.1.21
   NADPH + H+ + L-Arabinose → NADP + L-Lyxitol  (cytosol)

9. L-Arabinose ketol-isomerase (rxn01292), EC 5.3.1.4
   L-Arabinose ⇌ L-Ribulose  (cytosol)

10. ATP:L-ribulose 5-phosphotransferase (rxn01763), EC 2.7.1.16
   ATP + L-Ribulose → ADP + L-ribulose-5-phosphate  (cytosol)

11. ATP:L-rhamnulose 1-phosphotransferase (rxn01390), EC 2.7.1.5
   ATP + L-Lyxulose ⇌ ADP + L-Xylulose 1-phosphate  (cytosol)

12. L-Xylulose 1-phosphate lactaldehyde-lyase (rxn01308), EC 4.1.2.19
   L-Xylulose 1-phosphate → Glycerone-phosphate + Glycolaldehyde  (cytosol)

13. D-Mannonate:NAD+ 5-oxidoreductase (rxn01775), EC 1.1.1.57
   NAD + D-Mannonate ⇌ NADH + H+ + D-Fructuronate  (cytosol)

14. CTP:D-ribitol-5-phosphate cytidylyltransferase (rxn02089), EC 2.7.7.40
   CTP + Ribitol 5-phosphate ⇌ PPi + CDP-ribitol  (cytosol)